KBase model GCF_001642655.1: Purine metabolism
Organism: Clostridium tyrobutyricum
47 reactions and 40 genes.
The model file names no subsystems; reactions are grouped by the subsystem or pathway that their identifiers have in BiGG, VMH, KEGG or MetaCyc, so a group may be only a fragment of its pathway.

- ATP + AMP + H+ ⇌ 2 ADP in the cytosol. ATP:AMP phosphotransferase (EC 2.7.4.3), encoded by CTK_RS13915.
- H+ + 5'-Phosphoribosyl-4-carboxy-5-aminoimidazole → CO2 + AIR in the cytosol. 1-(5-Phospho-D-ribosyl)-5-amino-4-imidazolecarboxylate carboxy-lyase (EC 4.1.1.21), encoded by purE [CTK_RS11465] or purE [CTK_RS11465].
- ATP + 5'-Phosphoribosylformylglycinamidine ⇌ ADP + Phosphate + H+ + AIR in the cytosol. 2-(Formamido)-N1-(5-phosphoribosyl)acetamidine cyclo-ligase (ADP-forming) (EC 6.3.3.1), encoded by purM [CTK_RS11450].
- GTP + trdrd → H2O + dGTP + trdox in the cytosol. 2'-Deoxyguanosine 5'-triphosphate:oxydized-thioredoxin 2'-oxidoreductase (EC 1.17.4.2), encoded by nrdD [CTK_RS00535].
- ATP + dGDP ⇌ ADP + dGTP in the cytosol. ATP:dGDP phosphotransferase (EC 2.7.4.6), encoded by ndk [CTK_RS06990].
- 5-Hydroxy-2-oxo-4-ureido-2,5-dihydro-1H-imidazole-5-carboxylate → CO2 + (R)-Allantoin in the cytosol. rxn04457, no gene assigned.
- H2O + L-Glutamine + PRPP → PPi + L-Glutamate + H+ + 5-Phosphoribosylamine in the cytosol. 5-phosphoribosylamine:diphosphate phospho-alpha-D-ribosyltransferase (glutamate-amidating) (EC 2.4.2.14), encoded by purF [CTK_RS11455].
- ATP + Glycine + 5-Phosphoribosylamine → ADP + Phosphate + H+ + GAR in the cytosol. 5-Phospho-D-ribosylamine:glycine ligase (ADP-forming) (EC 6.3.4.13), encoded by purD [CTK_RS11435].
- 10-Formyltetrahydrofolate + GAR ⇌ H+ + Tetrahydrofolate + N-Formyl-GAR in the cytosol. 10-Formyltetrahydrofolate:5'-phosphoribosylglycinamide formyltransferase (EC 2.1.2.2), encoded by purN [CTK_RS11445].
- 10-Formyltetrahydrofolate + AICAR ⇌ Tetrahydrofolate + FAICAR in the cytosol. 10-Formyltetrahydrofolate:5'-phosphoribosyl-5-amino-4-imidazolecarboxamide formyltransferase (EC 2.1.2.3), encoded by purH [CTK_RS11440].
- H2O + IMP ⇌ FAICAR in the cytosol. IMP 1,2-hydrolase (decyclizing) (EC 2.1.2.3, 3.5.4.10), encoded by purH [CTK_RS11440].
- H2O + ATP + L-Glutamine + N-Formyl-GAR → ADP + Phosphate + L-Glutamate + H+ + 5'-Phosphoribosylformylglycinamidine in the cytosol. 5'-Phosphoribosylformylglycinamide:L-glutamine amido-ligase (ADP-forming) (EC 6.3.5.3), encoded by CTK_RS09185.
- ATP + GDP ⇌ ADP + GTP in the cytosol. ATP:GDP phosphotransferase (EC 2.7.4.6), encoded by ndk [CTK_RS06990].
- ATP + H+ + dGMP ⇌ ADP + dGDP in the cytosol. ATP:(d)GMP phosphotransferase (EC 2.7.4.12, 2.7.4.8), encoded by gmk [CTK_RS08870] and CTK_RS03960.
- Phosphate + Guanosine ⇌ Guanine + Ribose 1-phosphate in the cytosol. guanosine:phosphate alpha-D-ribosyltransferase (EC 2.4.2.1, 2.4.2.15), encoded by CTK_RS07795.
- PRPP + Guanine → PPi + H+ + GMP in the cytosol. GMP:diphosphate 5-phospho-alpha-D-ribosyltransferase (EC 2.4.2.22, 2.4.2.7, 2.4.2.8), encoded by hpt [CTK_RS14310].
- ATP + H+ + GMP ⇌ ADP + GDP in the cytosol. ATP:GMP phosphotransferase (EC 2.7.4.8), encoded by gmk [CTK_RS08870] and CTK_RS03960.
- Phosphate + Deoxyguanosine ⇌ Guanine + deoxyribose-1-phosphate in the cytosol. Deoxyguanosine:orthophosphate ribosyltransferase (EC 2.4.2.1, 2.4.2.4), encoded by CTK_RS07795.
- H2O + H+ + Guanine → NH3 + XAN in the cytosol. Guanine aminohydrolase (EC 3.5.4.3), encoded by CTK_RS06695 and guaD [CTK_RS06440].
- H2O + NAD + HYXN ⇌ NADH + H+ + XAN in the cytosol. hypoxanthine:NAD+ oxidoreductase (EC 1.17.1.4), encoded by (xdh [CTK_RS06445] and xdh [CTK_RS08065] and CTK_RS03860 and CTK_RS08250) or CTK_RS03870 or (xdh [CTK_RS06445] and xdh [CTK_RS08065] and CTK_RS08250 and CTK_RS03865).
- H2O + NAD + XAN → NADH + H+ + Urate in the cytosol. xanthine:NAD+ oxidoreductase (EC 1.1.1.204, 1.17.1.4), encoded by xdh [CTK_RS06445] and CTK_RS03860 and CTK_RS08250 and CTK_RS03865 and xdh [CTK_RS08065] and CTK_RS03870.
- PRPP + XAN → PPi + H+ + XMP in the cytosol. XMP:pyrophosphate phosphoribosyltransferase (EC 2.4.2.22, 2.4.2.8), encoded by hpt [CTK_RS14310] or CTK_RS10645.
- H2O + ATP + L-Glutamine + XMP → PPi + AMP + L-Glutamate + 3 H+ + GMP in the cytosol. Xanthosine-5'-phosphate:L-glutamine amido-ligase (AMP-forming) (EC 6.3.5.2), encoded by guaA [CTK_RS12740].
- H2O + NAD + IMP ⇌ NADH + H+ + XMP in the cytosol. IMP:NAD+ oxidoreductase (EC 1.1.1.205), encoded by CTK_RS05685 and guaB [CTK_RS12745].
- Phosphate + Xanthosine ⇌ XAN + Ribose 1-phosphate in the cytosol. Xanthosine:orthophosphate ribosyltransferase (EC 2.4.2.-, 2.4.2.1), encoded by CTK_RS07795.
- Phosphate + Inosine ⇌ HYXN + Ribose 1-phosphate in the cytosol. inosine:phosphate alpha-D-ribosyltransferase (EC 2.4.2.1, 2.4.2.15), encoded by CTK_RS07795.
- PRPP + HYXN → PPi + H+ + IMP in the cytosol. IMP:diphosphate phospho-D-ribosyltransferase (EC 2.4.2.8), encoded by hpt [CTK_RS14310].
- GTP + L-Aspartate + IMP → Phosphate + GDP + 2 H+ + Adenylosuccinate in the cytosol. IMP:L-aspartate ligase (GDP-forming) (EC 6.3.4.4), encoded by CTK_RS14770.
- Adenylosuccinate ⇌ AMP + Fumarate in the cytosol. N6-(1,2-dicarboxyethyl)AMP AMP-lyase (fumarate-forming) (EC 4.3.2.2), encoded by purB [CTK_RS08430].
- SAICAR ⇌ H+ + Fumarate + AICAR in the cytosol. 1-(5'-Phosphoribosyl)-5-amino-4-(N-succinocarboxamide)-imidazole AMP-lyase (EC 4.3.2.2), encoded by purB [CTK_RS08430].
- Phosphate + Deoxyinosine ⇌ HYXN + deoxyribose-1-phosphate in the cytosol. Deoxyinosine:orthophosphate ribosyltransferase (EC 2.4.2.1, 2.4.2.4), encoded by CTK_RS07795.
- Phosphate + Deoxyadenosine ⇌ Adenine + deoxyribose-1-phosphate in the cytosol. Deoxyadenosine:orthophosphate ribosyltransferase (EC 2.4.2.1), encoded by CTK_RS07795.
- H2O + H+ + Adenine → NH3 + HYXN in the cytosol. Adenine aminohydrolase (EC 3.5.4.2), encoded by CTK_RS12485 and ade [CTK_RS01990] and ade [CTK_RS03880].
- PRPP + Adenine → PPi + AMP + H+ in the cytosol. AMP:diphosphate phospho-D-ribosyltransferase (EC 2.4.2.7, 2.4.2.8), encoded by CTK_RS04410.
- Phosphate + Adenosine ⇌ Adenine + Ribose 1-phosphate in the cytosol. Adenosine:phosphate alpha-D-ribosyltransferase (EC 2.4.2.1), encoded by CTK_RS07795.
- ATP + L-Aspartate + 5'-Phosphoribosyl-4-carboxy-5-aminoimidazole → ADP + Phosphate + H+ + SAICAR in the cytosol. 1-(5-Phosphoribosyl)-5-amino-4-carboxyimidazole:L-aspartate ligase (ADP-forming) (EC 6.3.2.6), encoded by purC [CTK_RS11460].
- ATP + IDP ⇌ ADP + ITP in the cytosol. ATP:IDP phosphotransferase (EC 2.7.4.6), encoded by ndk [CTK_RS06990].
- H2O + ADPribose → AMP + 2 H+ + ribose-5-phosphate in the cytosol. ADPribose ribophosphohydrolase (EC 3.6.1.-, 3.6.1.13, 3.6.1.21), encoded by CTK_RS04525 and CTK_RS09260.
- ATP + Sulfate ⇌ PPi + APS in the cytosol. ATP:sulfate adenylyltransferase (EC 2.7.7.4), encoded by cysD [CTK_RS06220] or CTK_RS06225.
- ATP + APS ⇌ ADP + 3-phosphoadenylylsulfate + H+ in the cytosol. ATP:adenylylsulfate 3'-phosphotransferase (EC 2.7.1.25), encoded by CTK_RS06225 and cysC [CTK_RS06190].
- ATP + GTP ⇌ AMP + 2 H+ + Guanosine 5'-triphosphate,3'-diphosphate in the cytosol. ATP:GTP 3'-diphosphotransferase (EC 2.7.6.5), encoded by CTK_RS04415 or yjbM [CTK_RS01010].
- ATP → PPi + H+ + cAMP in the cytosol. ATP diphosphate-lyase (cyclizing; 3',5'-cyclic-AMP-forming) (EC 4.6.1.1), encoded by CTK_RS01040 or CTK_RS01040.
- ATP + H+ + dAMP ⇌ ADP + dADP in the cytosol. ATP:dAMP phosphotransferase (EC 2.7.4.11, 2.7.4.3), encoded by CTK_RS13915.
- ATP + dADP ⇌ ADP + dATP in the cytosol. ATP:dADP phosphotransferase (EC 2.7.4.6), encoded by ndk [CTK_RS06990].
- H2O + H+ + Deoxyadenosine → NH3 + Deoxyinosine in the cytosol. Deoxyadenosine aminohydrolase (EC 3.5.4.4), encoded by add [CTK_RS05865].
- H2O + H+ + Adenosine → NH3 + Inosine in the cytosol. Adenosine aminohydrolase (EC 3.5.4.4), encoded by add [CTK_RS05865].
- ATP + trdrd → H2O + dATP + trdox in the cytosol. 2'-Deoxyadenosine 5'-triphosphate:oxydized-thioredoxin 2'-oxidoreductase (EC 1.17.4.2), encoded by nrdD [CTK_RS00535].

Genes: hpt, CTK_RS07795, purB, xdh, CTK_RS03860, CTK_RS08250, CTK_RS03870, CTK_RS03865, CTK_RS06225, cysC, CTK_RS13915, CTK_RS12485, ade, purE, guaA, nrdD, CTK_RS04410, purF, ndk, CTK_RS14770, gmk, CTK_RS03960, purC, CTK_RS10645, purH, CTK_RS04525, CTK_RS09260, purD, cysD, CTK_RS04415, yjbM, CTK_RS01040, purM, CTK_RS05685, guaB, CTK_RS09185, CTK_RS06695, guaD, purN, add